# Ribosome biogenesis in eukaryotes - Leclercia sp. LSNIH1
KEGG pathway lei03008
Organism: Leclercia sp. LSNIH1 (Prokaryotes > Bacteria > Enterobacteria > Leclercia)
Derived from the reference map by orthology, which does not show that the pathway is active here.
Class: Genetic Information Processing > Translation

[Genes]
  C2U54_22305: ribonuclease III [K03685; EC 3.1.26.3]
  C2U54_06810: oligoribonuclease [K13288; EC 3.1.-.-]
